One subsystem of Path2Models BMID000000142037, a genome-scale metabolic model of Clostridium botulinum (strain ATCC 19397 / Type A): 21 reactions and 21 genes.
The model assigns no subsystems; reactions are grouped by the KEGG pathway of their KEGG reaction, so a group may be only a fragment of its pathway. Arrows are two-way because the pipeline did not curate directions.

reaction | equation | compartment | EC | gene rule | PMID
isocitrate hydro-lyase (cis-aconitate-forming) | H2O + cis-aconitate(3-) <=> isocitrate(3-) | intracellular | 4.2.1.3 | CLB_0451 | -
citrate hydro-lyase (cis-aconitate-forming) | H2O + cis-aconitate(3-) <=> citrate | intracellular | 4.2.1.3, 4.2.1.4 | CLB_0451 or MetaCyc_GH1E_437_MONOMER | -
acetyl-CoA:oxaloacetate C-acetyltransferase (thioester-hydrolysing) | H2O + acetyl-CoA(4-) + oxaloacetate <=> H(+) + CoA + citrate | intracellular | 2.3.3.1, 2.3.3.3, 4.1.3.7 | - | -
Acetyl-CoA:acetyl-CoA C-acetyltransferase | CoA + acetoacetyl-CoA(4-) <=> 2 acetyl-CoA(4-) | intracellular | 2.3.1.16, 2.3.1.9 | CLB_3236 | -
acetyl-CoA:glyoxylate C-acetyltransferase (thioester-hydrolysing, carboxymethyl-forming) | H2O + acetyl-CoA(4-) + glyoxylate <=> H(+) + CoA + (S)-malate | intracellular | 2.3.3.9, 4.1.3.2 | - | -
(S)-malate:NAD+ oxidoreductase | H(+) + NADH(2-) + oxaloacetate <=> NAD(+) + (S)-malate | intracellular | 1.1.1.299, 1.1.1.37, 1.1.1.38 | MetaCyc_GH1E_1519_MONOMER | -
glycine synthase | glycine + (6S)-5,6,7,8-tetrahydrofolate + NAD(+) <=> NADH(2-) + CO(2) + NH4(+) + (6R)-5,10-methylenetetrahydrofolate | intracellular | 1.4.4.2, 1.8.1.4, 2.1.2.10 | CLB_0736 or CLB_0735 or MetaCyc_GH1E_724_MONOMER | -
Oxalate carboxy-lyase | H(+) + oxalate(2-) <=> CO(2) + formate | intracellular | 4.1.1.2 | CLB_0903 or MetaCyc_GH1E_886_MONOMER | -
Formate:NAD+ oxidoreductase | formate + NAD(+) <=> NADH(2-) + CO(2) | intracellular | 1.2.1.2 | - | -
Glycolate:NAD+ oxidoreductase | H(+) + NADH(2-) + glyoxylate <=> glycolate + NAD(+) | intracellular | 1.1.1.26, 1.1.1.29, 1.1.1.79 | CLB_1049 | -
Glycolate:oxygen 2-oxidoreductase | hydrogen peroxide + glyoxylate <=> glycolate + dioxygen | intracellular | 1.1.3.-, 1.1.3.15 | CLB_1049 or MetaCyc_GH1E_1032_MONOMER | -
glycolate:NADP+ oxidoreductase | H(+) + NADPH + glyoxylate <=> glycolate + NADP(+) | intracellular | 1.1.1.26, 1.1.1.79 | CLB_1049 | -
glycolate:acceptor 2-oxidoreductase | AH2 + glyoxylate <=> glycolate + an oxidized electron acceptor | intracellular | 1.1.99.14 | CLB_1049 or MetaCyc_GH1E_1032_MONOMER | -
hydrogen-peroxide:hydrogen-peroxide oxidoreductase | 2 H2O + dioxygen <=> 2 hydrogen peroxide | intracellular | 1.11.1.21, 1.11.1.6 | - | -
10-Formyltetrahydrofolate amidohydrolase | H2O + 10-formyltetrahydrofolate(2-) <=> H(+) + formate + (6S)-5,6,7,8-tetrahydrofolate | intracellular | 3.5.1.10 | - | -
5,10-Methylenetetrahydrofolate:glycine hydroxymethyltransferase | (6R)-5,10-methylenetetrahydrofolate + H2O + glycine <=> L-serine + (6S)-5,6,7,8-tetrahydrofolate | intracellular | 2.1.2.1 | CLB_2536 or CLB_0735 or MetaCyc_GH1E_2505_MONOMER | -
L-Serine:glyoxylate aminotransferase | L-serine + glyoxylate <=> glycine + 3-hydroxypyruvate | intracellular | 2.6.1.45 | CLB_2536 | -
L-Glutamate:ammonia ligase (ADP-forming) | H(+) + L-glutamine zwitterion + ADP + phosphate <=> NH4(+) + ATP + L-glutamate | intracellular | 6.3.1.2 | CLB_3645 or CLB_2751 or MetaCyc_GH1E_3606_MONOMER | -
ATP:(R)-glycerate 3-phosphotransferase | H(+) + 3-phospho-D-glycerate + ADP <=> D-glycerate + ATP | intracellular | 2.7.1.31 | CLB_2174 or MetaCyc_GH1E_2152_MONOMER | -
4-hydroxy-2-oxoglutarate glyoxylate-lyase (pyruvate-forming) | pyruvate + glyoxylate <=> 4-hydroxy-2-oxoglutarate(2-) | intracellular | 4.1.1.3, 4.1.2.14, 4.1.3.16 | CLB_0336 | -
(3R)-3-Hydroxybutanoyl-CoA hydro-lyase | H2O + crotonoyl-CoA(4-) <=> (R)-3-hydroxybutanoyl-CoA(4-) | intracellular | 1.1.1.36, 4.2.1.55 | CLB_3238 or MetaCyc_GH1E_3204_MONOMER | -

Genes: CLB_0451, MetaCyc_GH1E_437_MONOMER, CLB_3236, CLB_3645, CLB_2751, MetaCyc_GH1E_3606_MONOMER, CLB_2174, MetaCyc_GH1E_2152_MONOMER, CLB_2536, CLB_0735, MetaCyc_GH1E_2505_MONOMER, CLB_0336, CLB_1049, MetaCyc_GH1E_1032_MONOMER, CLB_0903, MetaCyc_GH1E_886_MONOMER, CLB_3238, MetaCyc_GH1E_3204_MONOMER, CLB_0736, MetaCyc_GH1E_724_MONOMER, MetaCyc_GH1E_1519_MONOMER

Subsystem: Glyoxylate and dicarboxylate metabolism